Folate biosynthesis in an organism or community that the file does not name
Subsystem of Terrisporobacter.1_gf (freiburgermsu/MSCommunity), a genome-scale metabolic model of an organism or community that the file does not name. It holds 15 reactions and 16 genes.
The model file names no subsystems; reactions are grouped by the subsystem or pathway that their identifiers have in BiGG, VMH, KEGG or MetaCyc, so a group may be only a fragment of its pathway.

reaction | equation | compartment | EC | gene rule | PMID
rxn01257_c0: chorismate:L-glutamine aminotransferase | L-Glutamine + Chorismate <-> L-Glutamate + ADC | cytosol | 2.6.1.85 | a039c1ac15b3f4bc5cf1db8a5f1cc0fd_2574 and a039c1ac15b3f4bc5cf1db8a5f1cc0fd_2951 | -
rxn03841_c0: 4-amino-4-deoxychorismate pyruvate-lyase | ADC -> Pyruvate + H+ + ABEE | cytosol | 4.1.3.38 | a039c1ac15b3f4bc5cf1db8a5f1cc0fd_2429 | -
rxn02201_c0: 2-amino-4-hydroxy-6-hydroxymethyl-7,8-dihydropteridine-diphosphate:4-aminobenzoate 2-amino-4-hydroxydihydropteridine-6-methenyltransferase | ABEE + 2-Amino-4-hydroxy-6-hydroxymethyl-7-8-dihydropteridinediphosphate -> PPi + H+ + Dihydropteroate | cytosol | 2.5.1.15 | a039c1ac15b3f4bc5cf1db8a5f1cc0fd_1807 or a039c1ac15b3f4bc5cf1db8a5f1cc0fd_2097 | -
rxn02200_c0: 2-amino-4-hydroxy-6-hydroxymethyl-7,8-dihydropteridine:4-aminobenzoate 2-amino-4-hydroxydihydropteridine-6-methenyltransferase | ABEE + 6-hydroxymethyl dihydropterin <-> H2O + Dihydropteroate | cytosol | 2.5.1.15 | a039c1ac15b3f4bc5cf1db8a5f1cc0fd_1807 or a039c1ac15b3f4bc5cf1db8a5f1cc0fd_2097 | -
rxn00302_c0: GTP 8,9-hydrolase | H2O + GTP -> Formamidopyrimidine nucleoside triphosphate | cytosol | 3.5.4.16 | a039c1ac15b3f4bc5cf1db8a5f1cc0fd_3052 | -
rxn03419_c0: formamidopyrimidine nucleoside triphosphate amidohydrolase | H2O + Formamidopyrimidine nucleoside triphosphate <-> Formate + H+ + 2,5-Diaminopyrimidine nucleoside triphosphate | cytosol | 3.5.4.16 | a039c1ac15b3f4bc5cf1db8a5f1cc0fd_3052 | -
rxn03421_c0: 2,5-Diaminopyrimidine nucleoside triphosphate mutase | 2,5-Diaminopyrimidine nucleoside triphosphate <-> 2,5-Diamino-6-(5'-triphosphoryl-3',4'-trihydroxy-2'-oxopentyl)- amino-4-oxopyrimidine | cytosol | 3.5.4.16 | a039c1ac15b3f4bc5cf1db8a5f1cc0fd_3052 or a039c1ac15b3f4bc5cf1db8a5f1cc0fd_1639 | -
rxn03174_c0: 2-Amino-4-hydroxy-6-(erythro-1,2,3-trihydroxypropyl) dihydropteridine triphosphate hydrolase | 2,5-Diamino-6-(5'-triphosphoryl-3',4'-trihydroxy-2'-oxopentyl)- amino-4-oxopyrimidine -> H2O + 7,8-Dihydroneopterin 3'-triphosphate | cytosol | 3.5.4.16 | a039c1ac15b3f4bc5cf1db8a5f1cc0fd_2730 or a039c1ac15b3f4bc5cf1db8a5f1cc0fd_3052 | -
rxn03167_c0: 2-Amino-4-hydroxy-6-(erythro-1,2,3-trihydroxypropyl) dihydropteridine triphosphate phosphohydrolase (alkaline optimum) | 3 H2O + 7,8-Dihydroneopterin 3'-triphosphate -> 3 Phosphate + 3 H+ + Dihydroneopterin | cytosol | 3.1.3.1 | a039c1ac15b3f4bc5cf1db8a5f1cc0fd_3600 or a039c1ac15b3f4bc5cf1db8a5f1cc0fd_6063 or a039c1ac15b3f4bc5cf1db8a5f1cc0fd_5132 | -
rxn02504_c0: 2-amino-4-hydroxy-6-(D-erythro-1,2,3-trihydroxypropyl)-7,8-dihydropteridine glycolaldehyde-lyase | Dihydroneopterin <-> Glycolaldehyde + 6-hydroxymethyl dihydropterin | cytosol | 4.1.2.25 | a039c1ac15b3f4bc5cf1db8a5f1cc0fd_476 | -
rxn02503_c0: ATP:2-amino-4-hydroxy-6-hydroxymethyl-7,8-dihydropteridine 6'-pyrophosphotransferase | ATP + 6-hydroxymethyl dihydropterin -> AMP + H+ + 2-Amino-4-hydroxy-6-hydroxymethyl-7-8-dihydropteridinediphosphate | cytosol | 2.7.6.3 | a039c1ac15b3f4bc5cf1db8a5f1cc0fd_2097 | -
rxn16806_c0: 7,8-dihydroneopterin 3'-triphosphate acetaldehyde-lyase (6-carboxy-5,6,7,8-tetrahydropterin and triphosphate-forming) | H2O + 7,8-Dihydroneopterin 3'-triphosphate <-> H+ + Acetaldehyde + Triphosphate + 2-amino-4-oxo-3,4,5,6,7,8-hexahydropteridine-6-carboxylate | cytosol | 4.1.2.50 | a039c1ac15b3f4bc5cf1db8a5f1cc0fd_3559 | -
rxn39964_c0: 6-carboxy-5,6,7,8-tetrahydropterin ammonia-lyase | H+ + 2-amino-4-oxo-3,4,5,6,7,8-hexahydropteridine-6-carboxylate -> NH3 + 2-amino-4-oxo-4,7-dihydro-3H-pyrrolo[2,3-d]pyrimidine-5-carboxylate | cytosol | 4.3.99.3 | a039c1ac15b3f4bc5cf1db8a5f1cc0fd_5953 | -
rxn16824_c0: 7-carboxy-7-carbaguanine:ammonia ligase (ADP-forming) | ATP + NH3 + 2-amino-4-oxo-4,7-dihydro-3H-pyrrolo[2,3-d]pyrimidine-5-carboxylate -> H2O + ADP + Phosphate + H+ + 7-Cyano-7-deazaguanine | cytosol | 6.3.4.20 | a039c1ac15b3f4bc5cf1db8a5f1cc0fd_4716 | -
rxn07436_c0: 7-aminomethyl-7-carbaguanine:NADP+ oxidoreductase | 2 NADP + Base Q <-> 2 NADPH + 3 H+ + 7-Cyano-7-deazaguanine | cytosol | 1.7.1.13 | a039c1ac15b3f4bc5cf1db8a5f1cc0fd_4526 | -